One subsystem of TBhypometabat3815Balanced (celawson87/reverseEcology), a genome-scale metabolic model of an organism or community that the file does not name: 4 reactions and 5 genes.

reaction | equation | compartment | EC | gene rule | PMID
3-Carboxy-3-hydroxy-4-methylpentanoate 3-methyl-2-oxobutanoate-lyase | CoA + H+ + 2-Isopropylmalate → Acetyl-CoA + H2O + 3-Methyl-2-oxobutanoate | cytoplasm | 2.3.3.13, 4.1.3.12 | kb|g.234910.CDS.2159 | -
3-Isopropylmalate:NAD+ oxidoreductase | NAD + 3-Isopropylmalate ⇌ H+ + NADH + 2-isopropyl-3-oxosuccinate | cytoplasm | 1.1.1.85 | kb|g.234910.CDS.2162 | -
2-Isopropylmalate hydro-lyase | 2-Isopropylmalate ⇌ H2O + 2-Isopropylmaleate | cytoplasm | 4.2.1.33 | kb|g.234910.CDS.2161 or (kb|g.234910.CDS.2160 or kb|g.234910.CDS.1571) | -
3-Isopropylmalate hydro-lyase | 3-Isopropylmalate ⇌ H2O + 2-Isopropylmaleate | cytoplasm | 4.2.1.33 | (kb|g.234910.CDS.2160 or kb|g.234910.CDS.1571) and kb|g.234910.CDS.2161 | -

Subsystem: Branched-Chain Amino Acid Biosynthesis|Leucine Biosynthesis